Dioxin degradation in Clostridium saccharolyticum (strain ATCC 35040 / DSM 2544 / NRCC 2533 / WM1)
Subsystem of Path2Models BMID000000141057, a genome-scale metabolic model of Clostridium saccharolyticum (strain ATCC 35040 / DSM 2544 / NRCC 2533 / WM1). It holds 2 reactions and 7 genes.
The model assigns no subsystems; reactions are grouped by the KEGG pathway of their KEGG reaction, so a group may be only a fragment of its pathway. Arrows are two-way because the pipeline did not curate directions.

- H(+) + NADH(2-) + acetyl-CoA(4-) <=> CoA + acetaldehyde + NAD(+) in the intracellular. acetaldehyde:NAD+ oxidoreductase (CoA-acetylating) (EC 1.2.1.10), encoded by Closa_4007 or Closa_4287 or MetaCyc_GHTP_1551_MONOMER or MetaCyc_GHTP_1776_MONOMER or MetaCyc_GHTP_1873_MONOMER or MetaCyc_GHTP_4086_MONOMER or MetaCyc_GHTP_4098_MONOMER.
- H(+) + (3E)-2-oxohex-3-enedioate <=> CO(2) + 2-Hydroxy-2,4-pentadienoate in the intracellular. 4-Oxalocrotonate carboxy-lyase (EC 4.1.1.77), no gene assigned.